One subsystem of Recon3D (esig626/Metabolic_Networks), a genome-scale metabolic model of Homo sapiens: 6 reactions and 69 genes.

- Water + Adenosine Triphosphate => Proton + Adenosine Monophosphate + Diphosphate in the mitochondrion. Nucleoside-Triphosphate Diphosphatase (EC 3.6.1.19), encoded by ITPA.
- 0.3 Deoxyadenosine Triphosphate + 0.2 Deoxyguanosine-5'-Triphosphate + 0.2 Deoxycytidine-5'-Triphosphate + 0.3 Deoxythymidine-5'-Triphosphate => Diphosphate + DNA in the cytosol. Dna-Directed DNA Polymerase (EC 2.7.7.7), encoded by REV3L or POLA2 or POLQ or POLD1 or POLB or POLD3 or POLE2 or POLI or POLA1 or POLD2 or RFC5 or TENT4A or POLE4 or POLK or POLM or POLN or MYBBP1A or POLG or POLE3 or POLL or POLH or POLD4 or POLE or POLG2.
- Water + DNA => 0.3 Deoxyadenosine Monophosphate + 0.2 Deoxycytidylic Acid + 0.2 Dgmp + 0.3 Deoxythymidine-5'-Phosphate in the cytosol. Exodeoxyribonuclease Iii (EC 3.1.11.2), encoded by RAD1 or RAD9A or TREX2 or TREX1.
- 0.18 Adenosine Triphosphate + 0.34 Guanosine-5'-Triphosphate + 0.3 Cytidine-5'-Triphosphate + 0.18 Uridine-5'-TrIphosphate => Diphosphate + RNA in the cytosol. Dna-Directed Rna Polymerase (EC 2.7.7.6, 2.7.7.19, 2.7.7.52), encoded by POLR2J or POLR3B or RIPOR1 or POLR2B or POLR3E or POLR1H or POLR1A or TUT7 or PAPOLA or POLR2E or POLRMT or POLR2F or POLR2C or POLR2I or MTPAP or POLR3G or PAPOLG or POLR3GL or POLR1B or POLR3F or TUT4 or POLR1E or POLR2D or POLR2K or POLR3A or TUT1 or POLR3K or POLR2H or TENT2 or POLR2G or POLR3D or POLR1C or REG3A or POLR2L or NQO1 or POLR2A or POLR3C or POLR1D or PAPOLB.
- Water + RNA => 0.18 Adenosine Monophosphate + 0.3 Cytidine 5'-Monophosphate + 0.34 Guanosine-5'-Monophosphate + 0.18 Uridine-5'-Monophosphate in the cytosol. Exodeoxyribonuclease Iii (EC 3.1.11.2), encoded by RAD1 or RAD9A or TREX2 or TREX1.
- 0.18 Adenosine Diphosphate + 0.18 Uridine Diphosphate + 0.34 Guanosine-5'-Diphosphate + 0.3 Cytidine-5'-DIphosphate => Orthophosphate + RNA in the cytosol. Polyribonucleotide Nucleotidyltransferase (EC 2.7.7.8), encoded by PNPT1.

Subsystem: Nucleotide metabolism